filtered-Reactions.tbl (DriesClose/Validation-PaRMMoSaHN): D-sorbitol degradation I
Organism: an organism or community that the file does not name
5 reactions and 2 genes.

- NAD + Sorbitol ⇌ H+ + NADH + D-Fructose in the cytosol. D-Glucitol:NAD+ 2-oxidoreductase (EC 1.1.1.14), encoded by KDHFCO_08515.
- ATP + D-Fructose → H+ + ADP + D-fructose-6-phosphate in the cytosol. ATP:D-fructose 6-phosphotransferase (EC 2.7.1.4), encoded by KDHFCO_05280.
- ATP + D-Fructose → H+ + ADP + 6-O-phosphonato-beta-D-fructofuranose in the cytosol. ATP:D-fructose 6-phosphotransferase (EC 2.7.1.4), encoded by KDHFCO_05280.
- NAD + L-Iditol ⇌ H+ + NADH + L-Sorbose in the cytosol. L-iditol:NAD+ 2-oxidoreductase (EC 1.1.1.14), encoded by KDHFCO_08515.
- ATP + FRUCTOSE → H+ + ADP + 6-O-phosphonato-beta-D-fructofuranose in the cytosol. ATP:D-fructose 6-phosphotransferase (EC 2.7.1.4), encoded by KDHFCO_05280.

Genes: KDHFCO_05280, KDHFCO_08515